One subsystem of Yersinia pestis Pestoides F SEED model (ModelSEED/ProjectNotebooks), a genome-scale metabolic model of Yersinia pestis Pestoides F: 7 reactions and 9 genes.

- L-Arginine + H+ => CO2 + Agmatine in the cytosol. L-Arginine carboxy-lyase (EC 4.1.1.19), encoded by (peg.2498 and peg.2500) or peg.745.
- H2O + Agmatine => NH3 + N-Carbamoylputrescine in the cytosol. Agmatine iminohydrolase (EC 3.5.3.12), encoded by peg.734.
- H2O + 2 H+ + N-Carbamoylputrescine => CO2 + NH3 + Putrescine in the cytosol. N-Carbamoylputrescine amidohydrolase (EC 3.5.1.53), encoded by peg.735.
- Putrescine + S-Adenosylmethioninamine <=> H+ + 5-Methylthioadenosine + Spermidine in the cytosol. S-Adenosylmethioninamine:putrescine 3-aminopropyltransferase (EC 2.5.1.16), encoded by peg.2913.
- H2O + 5-Methylthioadenosine <=> Adenine + 5-Methylthio-D-ribose in the cytosol. Methylthioadenosine methylthioribohydrolase (EC 3.2.2.9), encoded by peg.2941.
- S-Adenosyl-L-methionine + H+ => CO2 + S-Adenosylmethioninamine in the cytosol. S-Adenosyl-L-methionine carboxy-lyase (EC 4.1.1.50), encoded by peg.2912.
- Ornithine + H+ => CO2 + Putrescine in the cytosol. L-Ornithine carboxy-lyase (EC 4.1.1.17), encoded by peg.711.

Subsystem: Polyamine Metabolism